2-methylcitrate cycle II in an organism or community that the file does not name
Subsystem of MAG1 (Sahak212/metabolic_models), a genome-scale metabolic model of an organism or community that the file does not name. It holds 3 reactions and 2 genes.

1. Propanoate:CoA ligase (AMP-forming) (rxn00674_c0), EC 6.2.1.17
   ATP + CoA + Propionate → H+ + AMP + PPi + Propionyl-CoA  (cytosol)
   Genes: gnl_Prokka_MAG1_2_134126_135658 or gnl_Prokka_MAG1_2_452931_451399

2. ATP:propanoate adenylyltransferase (rxn00986_c0), EC 6.2.1.17
   ATP + Propionate → PPi + Propionyladenylate  (cytosol)
   Genes: gnl_Prokka_MAG1_2_134126_135658 or gnl_Prokka_MAG1_2_452931_451399

3. Propionyladenylate:CoA propionyltransferase (rxn00675_c0), EC 6.2.1.17
   CoA + Propionyladenylate → H+ + AMP + Propionyl-CoA  (cytosol)
   Genes: gnl_Prokka_MAG1_2_134126_135658 or gnl_Prokka_MAG1_2_452931_451399